finalModels (diCenzo-GC/S_meliloti_pSymA_swapping): Citrate cycle (TCA cycle)
Organism: an organism or community that the file does not name
12 reactions and 10 genes.
The model file names no subsystems; reactions are grouped by the subsystem or pathway that their identifiers have in BiGG, VMH, KEGG or MetaCyc, so a group may be only a fragment of its pathway.

1. (S)-malate:NAD+ oxidoreductase, EC 1.1.1.299, 1.1.1.37
   NAD + L-Malate ⇌ NADH + H+ + Oxaloacetate  (cytosol)
   Genes: smc02479 or (smc02479)

2. Pyruvate:carbon-dioxide ligase (ADP-forming), EC 6.4.1.1
   Pyruvate + ATP + H2CO3 ⇌ H+ + Phosphate + ADP + Oxaloacetate  (cytosol)
   Genes: smc03895 or smc03895

3. Citrate oxaloacetate-lyase ((pro-3S)-CH2COO- -> acetyl-CoA), EC 2.3.3.1, 2.3.3.16, 2.3.3.3
   H2O + Acetyl-CoA + Oxaloacetate → CoA + H+ + Citrate  (cytosol)
   Genes: smc02087 or (smc02087)

4. citrate hydro-lyase, EC 4.2.1.3, 4.2.1.4
   Citrate ⇌ H2O + cis-Aconitate  (cytosol)
   Genes: smc03846 or (smc03846)

5. isocitrate hydro-lyase, EC 4.2.1.3
   Isocitrate ⇌ H2O + cis-Aconitate  (cytosol)
   Genes: smc03846 or (smc03846)

6. Succinate:CoA ligase (ADP-forming), EC 6.2.1.5
   CoA + ATP + Succinate ⇌ Phosphate + ADP + Succinyl-CoA  (cytosol)
   Genes: (smc02480 and smc02481) or ((smc02480 and smc02481))

7. succinyl-CoA:enzyme N6-(dihydrolipoyl)lysine S-succinyltransferase, EC 2.3.1.61
   Succinyl-CoA + Dihydrolipoamide ⇌ CoA + S-Succinyldihydrolipoamide  (cytosol)
   Genes: (smc02483 and smc02482) or ((smc02483 and smc02482))

8. (S)-Malate hydro-lyase, EC 4.2.1.2
   L-Malate ⇌ H2O + Fumarate  (cytosol)
   Genes: smc00149 or (smc00149)

9. Isocitrate:NADP+ oxidoreductase (decarboxylating), EC 1.1.1.42
   NADP + Isocitrate ⇌ NADPH + H+ + Oxalosuccinate  (cytosol)
   Genes: smc00480 or (smc00480)

10. Oxalosuccinate:NADP+ oxidoreductase (decarboxylating), EC 1.1.1.42, 4.1.1.-
   H+ + Oxalosuccinate → CO2 + 2-Oxoglutarate  (cytosol)
   Genes: smc00480 or (smc00480)

11. 2-Oxoglutarate:Thiamin diphosphate 2-oxidoreductase(decarboxylating, EC 1.2.4.2
   TPP + H+ + 2-Oxoglutarate → CO2 + 3-Carboxy-1-hydroxypropyl-ThPP  (cytosol)
   Genes: smc02482 or (smc02482)

12. 3-Carboxy-1-hydroxypropyl-ThPP:lipoamde, EC 1.2.4.2
   3-Carboxy-1-hydroxypropyl-ThPP + Lipoamide → TPP + S-Succinyldihydrolipoamide  (cytosol)
   Genes: smc02482 or (smc02482)

Genes: smc00480, smc02479, smc03895, smc02087, smc02480, smc02481, smc02482, smc00149, smc03846, smc02483